Peptidoglycan biosynthesis in Haemophilus influenzae (strain R2866)
Subsystem of Path2Models BMID000000142596, a genome-scale metabolic model of Haemophilus influenzae (strain R2866). It holds 13 reactions and 9 genes.
The model assigns no subsystems; reactions are grouped by the KEGG pathway of their KEGG reaction, so a group may be only a fragment of its pathway. Arrows are two-way because the pipeline did not curate directions.

- H(+) + UDP-N-acetylmuramoyl-L-alanyl-D-glutamyl-6-carboxy-L-lysyl-D-alanyl-D-alanine + ADP + phosphate <-> UDP-N-acetylmuramoyl-L-alanyl-D-gamma-glutamyl-meso-2,6-diaminoheptanedioate(4-) + ATP + D-alanyl-D-alanine in the intracellular. UDP-N-acetylmuramoyl-L-alanyl-D-glutamyl-meso-2,6-diaminoheptanedioate:D-alanyl-D-alanine ligase(ADP-forming) (EC 6.3.2.10, 6.3.2.15), encoded by R2866_1267.
- H(+) + D-alanyl-D-alanine + ADP + phosphate <-> 2 D-alanine zwitterion + ATP in the intracellular. D-alanine:D-alanine ligase (ADP-forming) (EC 6.3.2.4), encoded by R2866_1261.
- H(+) + ADP + UDP-N-acetyl-alpha-D-muramoyl-L-alanyl-gamma-D-glutamyl-L-lysyl-D-alanyl-D-alanine + phosphate <-> ATP + D-alanyl-D-alanine + UDP-N-acetylmuramoyl-L-alanyl-D-gamma-glutamyl-L-lysine(3-) in the intracellular. UDP-N-acetylmuramoyl-L-alanyl-D-glutamyl-L-lysine:alanyl-D-alanine ligase (ADP-forming) (EC 6.3.2.10), encoded by R2866_1267.
- H(+) + UDP-N-acetylmuramoyl-L-alanyl-D-gamma-glutamyl-meso-2,6-diaminoheptanedioate(4-) + ADP + phosphate <-> ATP + meso-2,6-diaminopimelic acid dizwitterion + UDP-N-acetylmuramoyl-L-alanyl-D-glutamate(4-) in the intracellular. UDP-N-acetylmuramoyl-L-alanyl-D-glutamate:(L)-meso-2,6-diaminoheptanedioate gamma-ligase (ADP-forming) (EC 6.3.2.13), encoded by R2866_1268.
- H(+) + ADP + phosphate + UDP-N-acetylmuramoyl-L-alanyl-D-glutamate(4-) <-> UDP-N-acetylmuramoyl-L-alaninate(3-) + ATP + D-glutamate in the intracellular. UDP-N-acetylmuramoyl-L-alanine:D-glutamate ligase(ADP-forming) (EC 6.3.2.9), encoded by R2866_1265.
- H(+) + UDP-N-acetylmuramoyl-L-alaninate(3-) + ADP + phosphate <-> ATP + L-alanine zwitterion + UDP-N-acetyl-alpha-D-muramate in the intracellular. UDP-N-acetylmuramate:L-alanine ligase (ADP-forming) (EC 6.3.2.8), encoded by R2866_1262.
- H(+) + NADH(2-) + UDP-N-acetyl-3-O-(1-carboxylatovinyl)-alpha-D-glucosamine <-> UDP-N-acetyl-alpha-D-muramate + NAD(+) in the intracellular. UDP-N-acetylmuramate:NADP+ oxidoreductase (EC 1.1.1.158), encoded by R2866_0316.
- H(+) + UDP-N-acetyl-3-O-(1-carboxylatovinyl)-alpha-D-glucosamine + NADPH <-> NADP(+) + UDP-N-acetyl-alpha-D-muramate in the intracellular. UDP-N-acetylmuramate:NADP+ oxidoreductase (EC 1.1.1.158), encoded by R2866_0316.
- H(+) + undecaprenyldiphosphonato-N-acetyl-(N-acetylglucosaminyl)muramoyl-L-alanyl-gamma-D-glutamyl-L-lysyl-D-alanyl-D-alanine + UDP <-> undecaprenyldiphosphonato-N-acetylmuramoyl-L-alanyl-D-gamma-glutamyl-L-lysyl-D-alanyl-D-alanine + UDP-N-acetyl-alpha-D-glucosamine(2-) in the intracellular. UDP-N-acetyl-D-glucosamine:N-acetyl-alpha-D-muramyl(oyl-L-Ala-gamma-D-Glu-L-Lys-D-Ala-D-Ala)-diphosphoundecaprenol 4-beta-N-acetylglucosaminlytransferase (EC 2.4.1.227), encoded by R2866_1263.
- undecaprenyldiphosphonato-N-acetylmuramoyl-L-alanyl-D-gamma-glutamyl-L-lysyl-D-alanyl-D-alanine + UMP(2-) <-> UDP-N-acetyl-alpha-D-muramoyl-L-alanyl-gamma-D-glutamyl-L-lysyl-D-alanyl-D-alanine + ditrans,octacis-undecaprenyl phosphate in the intracellular. UDPMurAc(oyl-L-Ala-D-gamma-Glu-L-Lys-D-Ala-D-Ala):undecaprenyl-phosphate phospho-N-acetylmuramoyl-pentapeptide-transferase (EC 2.7.8.13), encoded by R2866_1266.
- UDP-N-acetylmuramoyl-L-alanyl-D-glutamyl-6-carboxy-L-lysyl-D-alanyl-D-alanine + ditrans,octacis-undecaprenyl phosphate <-> N-acetylmuramoyl-L-alanyl-D-glutamyl-meso-2,6-diaminopimelyl-D-alanyl-D-alanine-diphosphoundecaprenol + UMP(2-) in the intracellular. UDP-N-acetylmuramoyl-L-alanyl-gamma-D-glutamyl-meso-2,6-diaminopimeloyl-D-alanyl-D-alanine:undecaprenyl-phosphate phospho-N-acetylmuramoyl-pentapeptide-transferase (EC 2.7.8.13), encoded by R2866_1266.
- H(+) + N-acetylmuramoyl-L-alanyl-D-glutamyl-meso-2,6-diaminopimelyl-D-alanyl-D-alanine-diphosphoundecaprenyl-N-acetylglucosamine + UDP <-> N-acetylmuramoyl-L-alanyl-D-glutamyl-meso-2,6-diaminopimelyl-D-alanyl-D-alanine-diphosphoundecaprenol + UDP-N-acetyl-alpha-D-glucosamine(2-) in the intracellular. UDP-N-acetyl-D-glucosamine:undecaprenyl-diphospho-N-acetylmuramoyl-L-alanyl-gamma-D-glutamyl-meso-2,6-diaminopimeloyl-D-alanyl-D-alanine 4-beta-N-acetylglucosaminlytransferase (EC 2.4.1.227), encoded by R2866_1263.
- UDP-N-acetyl-alpha-D-glucosamine(2-) + phosphoenolpyruvate <-> UDP-N-acetyl-3-O-(1-carboxylatovinyl)-alpha-D-glucosamine + phosphate in the intracellular. Phosphoenolpyruvate:UDP-N-acetyl-D-glucosamine 1-carboxyvinyl-transferase (EC 2.5.1.7), encoded by R2866_1319.